One subsystem of 1207470.4 (emmamglass/PATHGENN), a genome-scale metabolic model of Streptococcus pyogenes M1 476: 10 reactions and 20 genes.
The model file names no subsystems; reactions are grouped by the subsystem or pathway that their identifiers have in BiGG, VMH, KEGG or MetaCyc, so a group may be only a fragment of its pathway.
Identifiers like vpn:A21D_03240 are KEGG genes, often of other species, which seem to stand in for this genome's matching genes.

1. Glyoxalase Ii, EC 3.1.2.6
   (R)-S-Lactoylglutathione + H2O <-> GSH + D-Lactate + H+  (cytosol)
   Genes: vpn:A21D_03240 or phx:KGNDJEFE_00345 or sps:SPs1398 or ccb:Clocel_2069

2. (R)-S-Lactoylglutathione methylglyoxal-lyase (isomerizing), EC 4.4.1.5
   (R)-S-Lactoylglutathione <-> 2-Oxopropanal + GSH  (cytosol)
   Genes: spy:SPy_0511 or aua:M673_00865

3. D-Lactate Dehydrogenase, EC 1.1.1.28
   NAD + D-Lactate <-> NADH + Pyruvate + H+  (cytosol)
   Genes: spy:SPy_1170

4. Pyruvate Formate Lyase, EC 2.3.1.54
   CoA + Pyruvate <-> Formate + Acetyl-CoA  (cytosol)
   Genes: spz:M5005_Spy1743 or spy:SPy_1849 or spy:SPy_2049

5. Ppdk, EC 2.7.9.1
   ATP + Phosphate + Pyruvate -> PPi + AMP + Phosphoenolpyruvate + 2 H+  (cytosol)
   Genes: sda:GGS_1655

6. Phosphoenolpyruvate Carboxylase, EC 4.1.1.31
   H2O + CO2 + Phosphoenolpyruvate <-> Phosphate + Oxaloacetate + H+  (cytosol)
   Genes: spz:M5005_Spy0505

7. Oxaloacetate Carboxy-Lyase (Pyruvate-Forming), EC 1.1.1.38, 1.1.1.40, 4.1.1.112
   Oxaloacetate + H+ -> CO2 + Pyruvate  (cytosol)
   Genes: mej:Q7A_2131 or spy:SPy_1174 or spy:SPy_1191 or spy:SPy_1175 or aio:EXH44_03520

8. 'malic' enzyme, EC 1.1.1.38, 1.1.1.39
   L-Malate + NAD <-> NADH + CO2 + Pyruvate  (cytosol)
   Genes: spy:SPy_1110

9. NTP:pyruvate O2-phosphotransferase, EC 2.7.1.40
   NTP + Pyruvate <-> NDP + Phosphoenolpyruvate + H+  (cytosol)
   Genes: spy:SPy_1282

10. Acylphosphatase, EC 3.6.1.7
   Acetylphosphate + H2O -> Phosphate + Acetate + H+  (cytosol)
   Genes: spy:SPy_0352

Subsystem: Pyruvate metabolism